# De Novo Triacylglycerol Biosynthesis TG(18:1(11Z)/15:0/18:1(11Z)) (SMP0021680, PW022555)

Organism: Homo sapiens
Category: Metabolite Pathway / Metabolic

## Description
A triglyceride (TG, triacylglycerol, TAG, or triacylglyceride) is an ester derived from glycerol and three fatty acids. Triglycerides are the main constituents of body fat in humans and other animals, as well as vegetable fat. They are also present in the blood to enable the bidirectional transference of adipose fat and blood glucose from the liver, and are a major component of human skin oils. (Wikipedia) De novo biosynthesis of triglycerides is also known as the phosphatidic acid pathway, and it is mainly associated with the liver and adipose tissue. All membrane-localized enzymes are coloured dark green in the image. First, dihydroxyacetone phosphate (or glycerone phosphate) from glycolysis is used by the cytosolic enzyme glycerol-3-phosphate dehydrogenase [NAD(+)] to synthesize sn-glycerol 3-phosphate. Second, the mitochondrial outer membrane enzyme glycerol-3-phosphate acyltransferase esterifies an acyl-group to the sn-1 position of sn-glycerol 3-phosphate to form 1-acyl-sn-glycerol 3-phosphate (lysophosphatidic acid or LPA). The next three steps are localized to the endoplasmic reticulum membrane. The enzyme 1-acyl-sn-glycerol-3-phosphate acyltransferase converts LPA into phosphatidic acid (1,2-diacyl-sn-glycerol 3-phosphate) by esterifying an acyl-group to the sn-2 position of the glycerol backbone. Next, magnesium-dependent phosphatidate phosphatase catalyzes the conversion of phosphatidic acid into diacylglycerol. Last, the enzyme diacylglycerol O-acyltransferase synthesizes triacylglycerol from diacylglycerol and a fatty acyl-CoA.

## Reactions and transport
1. NADH + Dihydroxyacetone phosphate + Hydrogen Ion => NAD + Glycerol 3-phosphate; catalysed by Glycerol-3-phosphate dehydrogenase [NAD(+)], cytoplasmic (GPD1)
2. Glycerol 3-phosphate + cis-Vaccenoyl-CoA => Coenzyme A + LPA(18:1(11Z)/0:0); catalysed by Glycerol-3-phosphate acyltransferase 1, mitochondrial (GPAM)
3. Pentadecanoyl-CoA + LPA(18:1(11Z)/0:0) => Coenzyme A + PA(18:1(11Z)/15:0); catalysed by 1-acyl-sn-glycerol-3-phosphate acyltransferase alpha (AGPAT1)
4. Water + PA(18:1(11Z)/15:0) => DG(18:1(11Z)/15:0/0:0) + Phosphate; catalysed by Phosphatidate phosphatase LPIN1 (LPIN1)
5. DG(18:1(11Z)/15:0/0:0) + cis-Vaccenoyl-CoA => Coenzyme A + TG(18:1(11Z)/15:0/18:1(11Z)); catalysed by Diacylglycerol O-acyltransferase 1 (DGAT1)

## Linked pathways
Glycolysis via Dihydroxyacetone phosphate

## Proteins
Glycerol-3-phosphate acyltransferase 1, mitochondrial (GPAM, Q9HCL2); Glycerol-3-phosphate dehydrogenase [NAD(+)], cytoplasmic (GPD1, P21695); 1-acyl-sn-glycerol-3-phosphate acyltransferase alpha (AGPAT1, Q99943); Diacylglycerol O-acyltransferase 1 (DGAT1, O75907); Phosphatidate phosphatase LPIN1 (LPIN1, Q14693)

## Metabolites
Coenzyme A; DG(18:1(11Z)/15:0/0:0); Dihydroxyacetone phosphate; Glycerol 3-phosphate; Hydrogen Ion; LPA(18:1(11Z)/0:0); NAD; NADH; PA(18:1(11Z)/15:0); Pentadecanoyl-CoA; Phosphate; TG(18:1(11Z)/15:0/18:1(11Z)); Water; cis-Vaccenoyl-CoA

## References
PMID 18238778, PMID 21873652, PMID 16214399, PMID 8944226, PMID 24549054, PMID 7772607, PMID 14702039, PMID 17974005